AGORA2 Prevotella intermedia ATCC 25611: Valine, leucine, and isoleucine metabolism
Organism: Prevotella intermedia ATCC 25611
8 reactions and 2 genes.
Reactions are grouped by the subsystem they have in other AGORA2 strains.

- 2-Oxoglutarate + L-isoleucine <=> 3-methyl-2-oxopentanoate + L-glutamate in the cytoplasm. Isoleucine Transaminase (EC 2.6.1.42), encoded by g.207239.CDS.886. Rhea 24804; KEGG R02199; MetaNetX MNXR96228.
- 3-methyl-2-oxopentanoate + CoA + NAD+ => 2-methylbutanoyl-CoA(4-) + CO2 + NADH in the cytoplasm. 2-oxoisovalerate dehydrogenase (acylating; 3-methyl-2-oxopentanoate) (EC 1.2.1.25), no gene assigned. MetaNetX MNXR79602.
- 2-Oxoglutarate + L-leucine <=> 4-methyl-2-oxopentanoate + L-glutamate in the cytoplasm. Leucine Transaminase (EC 2.6.1.42, 2.6.1.6, 2.6.1.67), encoded by g.207239.CDS.886. Rhea 18324; KEGG R01090; MetaNetX MNXR96229.
- 4-methyl-2-oxopentanoate + CoA + NAD+ <=> CO2 + Isovaleryl-CoA + NADH in the cytoplasm. 2-oxoisovalerate dehydrogenase (acylating; 4-methyl-2-oxopentaoate) (EC 1.2.1.25), no gene assigned. MetaNetX MNXR3955.
- 2-Oxoglutarate + L-valine <=> 3-methyl-2-oxobutanoate + L-glutamate in the cytoplasm. Valine Transaminase (EC 2.6.1.42, 2.6.1.6), encoded by g.207239.CDS.886. KEGG R01214; MetaNetX MNXR96230.
- 2 H2O + 3 L-leucine => CO2 + 2 Isocaproate + Isovalerate, 3-Methylbutanoate + 3 Ammonium in the cytoplasm. Leucine oxidation by gut bacteria, no gene assigned.
- H+ + (S)-methylmalonyl-CoA(5-) => CO2 + Propanoyl-CoA in the cytoplasm. Methylmalonyl Coenzyme A Decarboxylase (EC 4.1.1.9), encoded by g.207239.CDS.459. MetaNetX MNXR74464.
- 4 H2O + 5 L-valine => CO2 + H+ + 6 Isobutyrate, 2-Methylpropanoate + 5 Ammonium in the cytoplasm. Valine oxidation by gut bacteria, no gene assigned.